A KEGG organism pathway
Organism: Tenacibaculum polynesiense (Prokaryotes > Bacteria > Bacteroidota > Tenacibaculum)
Derived from the reference map by orthology, which does not show that the pathway is active here.
Only part of this genome's gene assignments is listed here.

## Reaction sequence 1 (genes listed for only part of it)
Step 1: 5-Phospho-alpha-D-ribose 1-diphosphate => 1-(5-Phospho-D-ribosyl)-ATP. 1-(5-Phospho-D-ribosyl)-ATP + Diphosphate <=> ATP + 5-Phospho-alpha-D-ribose 1-diphosphate (R01071, EC 2.4.2.17). Catalysed by ATP phosphoribosyltransferase: hisG (T19A14A_2252).
Step 2: 1-(5-Phospho-D-ribosyl)-ATP => Phosphoribosyl-AMP. 1-(5-Phospho-D-ribosyl)-ATP + H2O <=> Phosphoribosyl-AMP + Diphosphate (R04035, EC 3.6.1.31). Catalysed by phosphoribosyl-AMP cyclohydrolase / phosphoribosyl-ATP pyrophosphohydrolase: hisI (T19A14A_2245).
Step 3: Phosphoribosyl-AMP => 5-(5-Phospho-D-ribosylaminoformimino)-1-(5-phosphoribosyl)-imidazole-4-carboxamide. Phosphoribosyl-AMP + H2O <=> 5-(5-Phospho-D-ribosylaminoformimino)-1-(5-phosphoribosyl)-imidazole-4-carboxamide (R04037, EC 3.5.4.19). Catalysed by phosphoribosyl-AMP cyclohydrolase / phosphoribosyl-ATP pyrophosphohydrolase: hisI.
Step 4: 5-(5-Phospho-D-ribosylaminoformimino)-1-(5-phosphoribosyl)-imidazole-4-carboxamide => N-(5'-Phospho-D-1'-ribulosylformimino)-5-amino-1-(5''-phospho-D-ribosyl)-4-imidazolecarboxamide. Reaction R04640.
Step 5: N-(5'-Phospho-D-1'-ribulosylformimino)-5-amino-1-(5''-phospho-D-ribosyl)-4-imidazolecarboxamide => D-erythro-1-(Imidazol-4-yl)glycerol 3-phosphate. N-(5'-Phospho-D-1'-ribulosylformimino)-5-amino-1-(5''-phospho-D-ribosyl)-4-imidazolecarboxamide + L-Glutamine <=> D-erythro-1-(Imidazol-4-yl)glycerol 3-phosphate + 1-(5'-Phosphoribosyl)-5-amino-4-imidazolecarboxamide + L-Glutamate (R04558, EC 4.3.2.10). Catalysed by imidazole glycerol-phosphate synthase subunit HisF: hisF (T19A14A_2246); imidazole glycerol-phosphate synthase subunit HisH: hisH (T19A14A_2248).
Step 6: D-erythro-1-(Imidazol-4-yl)glycerol 3-phosphate => 3-(Imidazol-4-yl)-2-oxopropyl phosphate. D-erythro-1-(Imidazol-4-yl)glycerol 3-phosphate <=> 3-(Imidazol-4-yl)-2-oxopropyl phosphate + H2O (R03457, EC 4.2.1.19). Catalysed by imidazoleglycerol-phosphate dehydratase / histidinol-phosphatase: hisB (T19A14A_2249).
Step 7: 3-(Imidazol-4-yl)-2-oxopropyl phosphate => L-Histidinol phosphate. L-Histidinol phosphate + 2-Oxoglutarate <=> 3-(Imidazol-4-yl)-2-oxopropyl phosphate + L-Glutamate (R03243, EC 2.6.1.9). Catalysed by histidinol-phosphate aminotransferase: hisC (T19A14A_2250).
Step 8: L-Histidinol phosphate => L-Histidinol. L-Histidinol phosphate + H2O <=> L-Histidinol + Orthophosphate (R03013, EC 3.1.3.15). Catalysed by imidazoleglycerol-phosphate dehydratase / histidinol-phosphatase: hisB.
Step 9: L-Histidinol => L-Histidinal. L-Histidinol + NAD+ <=> L-Histidinal + NADH + H+ (R03012, EC 1.1.1.23). Catalysed by histidinol dehydrogenase: hisD (T19A14A_2251).
Step 10: L-Histidinal => L-Histidine. L-Histidinal + H2O + NAD+ <=> L-Histidine + NADH + H+ (R01163, EC 1.1.1.23). Catalysed by histidinol dehydrogenase: hisD.

## Reaction sequence 2
Step 1: Glycerone phosphate <=> D-Glyceraldehyde 3-phosphate. D-Glyceraldehyde 3-phosphate <=> Glycerone phosphate (R01015, EC 5.3.1.1). Catalysed by triosephosphate isomerase (TIM): tpiA (T19A14A_3047).
Step 2: D-Glyceraldehyde 3-phosphate <=> 3-Phospho-D-glyceroyl phosphate. D-Glyceraldehyde 3-phosphate + Orthophosphate + NAD+ <=> 3-Phospho-D-glyceroyl phosphate + NADH + H+ (R01061, EC 1.2.1.12). Catalysed by glyceraldehyde 3-phosphate dehydrogenase (phosphorylating): gapA (T19A14A_1248), gapA (T19A14A_1249), gap (T19A14A_2619).
Step 3: 3-Phospho-D-glyceroyl phosphate <=> 3-Phospho-D-glycerate. ATP + 3-Phospho-D-glycerate <=> ADP + 3-Phospho-D-glyceroyl phosphate (R01512, EC 2.7.2.3). Catalysed by phosphoglycerate kinase: pgk (T19A14A_3594).
Step 4: 3-Phospho-D-glycerate <=> 2-Phospho-D-glycerate. 2-Phospho-D-glycerate <=> 3-Phospho-D-glycerate (R01518, EC 5.4.2.12). Catalysed by 2,3-bisphosphoglycerate-independent phosphoglycerate mutase: gpmI (T19A14A_0662).
Step 5: 2-Phospho-D-glycerate <=> Phosphoenolpyruvate. 2-Phospho-D-glycerate <=> Phosphoenolpyruvate + H2O (R00658, EC 4.2.1.11). Catalysed by enolase 1/2/3: eno (T19A14A_1083).
Step 6: Phosphoenolpyruvate => Pyruvate. ATP + Pyruvate <=> ADP + Phosphoenolpyruvate (R00200, EC 2.7.1.40). Catalysed by pyruvate kinase: pyk (T19A14A_0325).

## Reaction sequence 3 (genes listed for only part of it)
Step 1: L-Aspartate => 4-Phospho-L-aspartate. Reaction R00480.
Step 2: 4-Phospho-L-aspartate => L-Aspartate 4-semialdehyde. L-Aspartate 4-semialdehyde + Orthophosphate + NADP+ <=> 4-Phospho-L-aspartate + NADPH + H+ (R02291, EC 1.2.1.11). Catalysed by aspartate-semialdehyde dehydrogenase: asd (T19A14A_3654).
Step 3: L-Aspartate 4-semialdehyde => (2S,4S)-4-Hydroxy-2,3,4,5-tetrahydrodipicolinate. Reaction R10147.
Step 4: (2S,4S)-4-Hydroxy-2,3,4,5-tetrahydrodipicolinate => 2,3,4,5-Tetrahydrodipicolinate. 2,3,4,5-Tetrahydrodipicolinate + NAD+ + H2O <=> (2S,4S)-4-Hydroxy-2,3,4,5-tetrahydrodipicolinate + NADH + H+ (R04198, EC 1.17.1.8). Catalysed by 4-hydroxy-tetrahydrodipicolinate reductase: dapB (T19A14A_2655). Alternatively: 2,3,4,5-Tetrahydrodipicolinate + NADP+ + H2O <=> (2S,4S)-4-Hydroxy-2,3,4,5-tetrahydrodipicolinate + NADPH + H+ (R04199, EC 1.17.1.8). Catalysed by 4-hydroxy-tetrahydrodipicolinate reductase: dapB.
Step 5: 2,3,4,5-Tetrahydrodipicolinate => LL-2,6-Diaminoheptanedioate. Reaction R07613.
Step 6: LL-2,6-Diaminoheptanedioate <=> meso-2,6-Diaminoheptanedioate (R02735, EC 5.1.1.7). Catalysed by diaminopimelate epimerase: dapF (T19A14A_2621).
Step 7: meso-2,6-Diaminoheptanedioate => L-Lysine. Reaction R00451.

## Reaction sequence 4 (genes listed for only part of it)
Step 1: L-Threonine => 2-Oxobutanoate. Reaction R00996.
Step 2: 2-Oxobutanoate => (S)-2-Aceto-2-hydroxybutanoate. Reaction R08648.
Step 3: (S)-2-Aceto-2-hydroxybutanoate <=> (R)-3-Hydroxy-3-methyl-2-oxopentanoate (R05069, EC 1.1.1.86). Catalysed by ketol-acid reductoisomerase: ilvC (T19A14A_2181).
Step 4: (R)-3-Hydroxy-3-methyl-2-oxopentanoate => (R)-2,3-Dihydroxy-3-methylpentanoate. (R)-2,3-Dihydroxy-3-methylpentanoate + NADP+ <=> (R)-3-Hydroxy-3-methyl-2-oxopentanoate + NADPH + H+ (R05068, EC 1.1.1.86). Catalysed by ketol-acid reductoisomerase: ilvC.
Step 5: (R)-2,3-Dihydroxy-3-methylpentanoate => (S)-3-Methyl-2-oxopentanoic acid. (R)-2,3-Dihydroxy-3-methylpentanoate <=> (S)-3-Methyl-2-oxopentanoic acid + H2O (R05070, EC 4.2.1.9). Catalysed by dihydroxy-acid dehydratase: ilvD (T19A14A_2184).
Step 6: (S)-3-Methyl-2-oxopentanoic acid <=> L-Isoleucine. Reaction R02199.

## Reaction sequence 5 (genes listed for only part of it)
Step 1: Oxaloacetate + Acetyl-CoA => Citrate. Citrate + CoA <=> Acetyl-CoA + H2O + Oxaloacetate (R00351, EC 2.3.3.1). Catalysed by citrate synthase: gltA (T19A14A_1084).
Step 2: Citrate => Isocitrate. Reaction R01325 then R01900 or R01324.
Step 3: Isocitrate => 2-Oxoglutarate. Isocitrate + NADP+ <=> Oxalosuccinate + NADPH + H+ (R01899, EC 1.1.1.42). Catalysed by isocitrate dehydrogenase: icd (T19A14A_1731). Then: Oxalosuccinate <=> 2-Oxoglutarate + CO2 (R00268, EC 1.1.1.42). Catalysed by isocitrate dehydrogenase: icd. Alternatively: Isocitrate + NADP+ <=> 2-Oxoglutarate + CO2 + NADPH + H+ (R00267, EC 1.1.1.42). Catalysed by isocitrate dehydrogenase: icd.

## Reaction sequence 6 (genes listed for only part of it)
Step 1: Pyruvate => (S)-2-Acetolactate. Reaction R00226.
Step 2: (S)-2-Acetolactate <=> 3-Hydroxy-3-methyl-2-oxobutanoic acid (R05071, EC 1.1.1.86). Catalysed by ketol-acid reductoisomerase: ilvC.
Step 3: 3-Hydroxy-3-methyl-2-oxobutanoic acid => (R)-2,3-Dihydroxy-3-methylbutanoate. (R)-2,3-Dihydroxy-3-methylbutanoate + NADP+ <=> 3-Hydroxy-3-methyl-2-oxobutanoic acid + NADPH + H+ (R04440, EC 1.1.1.86). Catalysed by ketol-acid reductoisomerase: ilvC.
Alternative to steps 2-3: (S)-2-Acetolactate => (R)-2,3-Dihydroxy-3-methylbutanoate. (R)-2,3-Dihydroxy-3-methylbutanoate + NADP+ <=> (S)-2-Acetolactate + NADPH + H+ (R04439, EC 1.1.1.86). Catalysed by ketol-acid reductoisomerase: ilvC.
Step 4: (R)-2,3-Dihydroxy-3-methylbutanoate => 3-Methyl-2-oxobutanoic acid. (R)-2,3-Dihydroxy-3-methylbutanoate <=> 3-Methyl-2-oxobutanoic acid + H2O (R04441, EC 4.2.1.9). Catalysed by dihydroxy-acid dehydratase: ilvD.
Step 5: 3-Methyl-2-oxobutanoic acid <=> L-Valine. Reaction R01214.
Step 6: New starting compound: 2-Oxobutanoate => (S)-2-Aceto-2-hydroxybutanoate. Reaction R08648.
Step 7: (S)-2-Aceto-2-hydroxybutanoate => (R)-3-Hydroxy-3-methyl-2-oxopentanoate. Reaction R05069 (ilvC), as in step 3 of reaction sequence 4.
Step 8: (R)-3-Hydroxy-3-methyl-2-oxopentanoate => (R)-2,3-Dihydroxy-3-methylpentanoate. Reaction R05068 (ilvC), as in step 4 of reaction sequence 4.
Step 9: (R)-2,3-Dihydroxy-3-methylpentanoate => (S)-3-Methyl-2-oxopentanoic acid. Reaction R05070 (ilvD), as in step 5 of reaction sequence 4.
Step 10: (S)-3-Methyl-2-oxopentanoic acid <=> L-Isoleucine. Reaction R02199.

## Reaction sequence 7 (genes listed for only part of it)
Step 1: L-Aspartate => 4-Phospho-L-aspartate. Reaction R00480.
Step 2: 4-Phospho-L-aspartate => L-Aspartate 4-semialdehyde. Reaction R02291 (asd), as in step 2 of reaction sequence 3.
Step 3: L-Aspartate 4-semialdehyde => (2S,4S)-4-Hydroxy-2,3,4,5-tetrahydrodipicolinate. Reaction R10147.
Step 4: (2S,4S)-4-Hydroxy-2,3,4,5-tetrahydrodipicolinate => 2,3,4,5-Tetrahydrodipicolinate. Reaction R04198 (dapB), as in step 4 of reaction sequence 3. Alternatively: Reaction R04199 (dapB), as in step 4 of reaction sequence 3.
Step 5: 2,3,4,5-Tetrahydrodipicolinate => N-Succinyl-2-L-amino-6-oxoheptanedioate. Succinyl-CoA + 2,3,4,5-Tetrahydrodipicolinate + H2O <=> CoA + N-Succinyl-2-L-amino-6-oxoheptanedioate (R04365, EC 2.3.1.117). Catalysed by 2,3,4,5-tetrahydropyridine-2,6-dicarboxylate N-succinyltransferase: dapD (T19A14A_2151).
Step 6: N-Succinyl-2-L-amino-6-oxoheptanedioate => N-Succinyl-LL-2,6-diaminoheptanedioate. N-Succinyl-LL-2,6-diaminoheptanedioate + 2-Oxoglutarate <=> N-Succinyl-2-L-amino-6-oxoheptanedioate + L-Glutamate (R04475, EC 2.6.1.17). Catalysed by acetylornithine/N-succinyldiaminopimelate aminotransferase: T19A14A_2179.
Step 7: N-Succinyl-LL-2,6-diaminoheptanedioate => LL-2,6-Diaminoheptanedioate. Reaction R02734.
Step 8: LL-2,6-Diaminoheptanedioate => meso-2,6-Diaminoheptanedioate. Reaction R02735 (dapF), as in step 6 of reaction sequence 3.
Step 9: meso-2,6-Diaminoheptanedioate => L-Lysine. Reaction R00451.

## Reaction sequence 8 (genes listed for only part of it)
Step 1: L-Glutamate => N-Acetyl-L-glutamate. Reaction R00259.
Step 2: N-Acetyl-L-glutamate => N-Acetyl-L-glutamate 5-phosphate. ATP + N-Acetyl-L-glutamate <=> ADP + N-Acetyl-L-glutamate 5-phosphate (R02649, EC 2.7.2.8). Catalysed by acetylglutamate kinase: argB (T19A14A_2192).
Step 3: N-Acetyl-L-glutamate 5-phosphate => N-Acetyl-L-glutamate 5-semialdehyde. N-Acetyl-L-glutamate 5-semialdehyde + Orthophosphate + NADP+ <=> N-Acetyl-L-glutamate 5-phosphate + NADPH + H+ (R03443, EC 1.2.1.38). Catalysed by N-acetyl-gamma-glutamyl-phosphate reductase: argC (T19A14A_2188).
Step 4: N-Acetyl-L-glutamate 5-semialdehyde => N-Acetylornithine. N-Acetylornithine + 2-Oxoglutarate <=> N-Acetyl-L-glutamate 5-semialdehyde + L-Glutamate (R02283, EC 2.6.1.11). Catalysed by acetylornithine/N-succinyldiaminopimelate aminotransferase: T19A14A_2179.
Step 5: N-Acetylornithine + Carbamoyl phosphate => N-Acetyl-L-citrulline. Reaction R07245.
Step 6: N-Acetyl-L-citrulline => L-Citrulline. N-Acetyl-L-citrulline + H2O <=> Acetate + L-Citrulline (R09107, EC 3.5.1.16). Catalysed by acetylornithine deacetylase: T19A14A_2275.
Step 7: L-Citrulline + L-Aspartate => N-(L-Arginino)succinate. Reaction R01954.
Step 8: N-(L-Arginino)succinate => L-Arginine + Fumarate. N-(L-Arginino)succinate <=> Fumarate + L-Arginine (R01086, EC 4.3.2.1). Catalysed by argininosuccinate lyase: argH (T19A14A_2194).

## Reaction sequence 9 (genes listed for only part of it)
Step 1: Phosphoenolpyruvate + D-Erythrose 4-phosphate => 2-Dehydro-3-deoxy-D-arabino-heptonate 7-phosphate. Reaction R01826.
Step 2: 2-Dehydro-3-deoxy-D-arabino-heptonate 7-phosphate => 3-Dehydroquinate. Reaction R03083.
Step 3: 3-Dehydroquinate => 3-Dehydroshikimate. 3-Dehydroquinate <=> 3-Dehydroshikimate + H2O (R03084, EC 4.2.1.10). Catalysed by 3-dehydroquinate dehydratase II: aroQ (T19A14A_2140).
Step 4: 3-Dehydroshikimate => Shikimate. Reaction R02413.
Step 5: Shikimate => Shikimate 3-phosphate. ATP + Shikimate <=> ADP + Shikimate 3-phosphate (R02412, EC 2.7.1.71). Catalysed by shikimate kinase: aroK (T19A14A_2088).
Step 6: Shikimate 3-phosphate => 5-O-(1-Carboxyvinyl)-3-phosphoshikimate. Phosphoenolpyruvate + Shikimate 3-phosphate <=> Orthophosphate + 5-O-(1-Carboxyvinyl)-3-phosphoshikimate (R03460, EC 2.5.1.19). Catalysed by 3-phosphoshikimate 1-carboxyvinyltransferase: aroA (T19A14A_3220).
Step 7: 5-O-(1-Carboxyvinyl)-3-phosphoshikimate => Chorismate. 5-O-(1-Carboxyvinyl)-3-phosphoshikimate <=> Chorismate + Orthophosphate (R01714, EC 4.2.3.5). Catalysed by chorismate synthase: aroC (T19A14A_1382).

## Reaction sequence 10 (genes listed for only part of it)
Step 1: L-Aspartate => 4-Phospho-L-aspartate. Reaction R00480.
Step 2: 4-Phospho-L-aspartate => L-Aspartate 4-semialdehyde. Reaction R02291 (asd), as in step 2 of reaction sequence 3.
Step 3: L-Aspartate 4-semialdehyde => L-Homoserine. Reaction R01773 or R01775.
Step 4: L-Homoserine => O-Phospho-L-homoserine. ATP + L-Homoserine <=> ADP + O-Phospho-L-homoserine (R01771, EC 2.7.1.39). Catalysed by homoserine kinase: thrB (T19A14A_0904).
Step 5: O-Phospho-L-homoserine => L-Threonine. O-Phospho-L-homoserine + H2O <=> L-Threonine + Orthophosphate (R01466, EC 4.2.3.1). Catalysed by threonine synthase: thrC (T19A14A_0905).

## Reaction sequence 11 (genes listed for only part of it)
Step 1: Pyruvate => (R)-2-Methylmalate. Reaction R07399.
Step 2: (R)-2-Methylmalate => 2-Methylmaleate. (R)-2-Methylmalate <=> 2-Methylmaleate + H2O (R03896, EC 4.2.1.35). Catalysed by 3-isopropylmalate/(R)-2-methylmalate dehydratase large subunit: leuC (T19A14A_2197); 3-isopropylmalate/(R)-2-methylmalate dehydratase small subunit: leuD (T19A14A_2196).
Step 3: 2-Methylmaleate => D-erythro-3-Methylmalate. 2-Methylmaleate + H2O <=> D-erythro-3-Methylmalate (R03898, EC 4.2.1.35). Catalysed by 3-isopropylmalate/(R)-2-methylmalate dehydratase large subunit: leuC; 3-isopropylmalate/(R)-2-methylmalate dehydratase small subunit: leuD.
Step 4: D-erythro-3-Methylmalate => 2-Oxobutanoate. 2-Oxobutanoate + CO2 + NADH + H+ <=> D-erythro-3-Methylmalate + NAD+ (R00994, EC 1.1.1.85). Catalysed by 3-isopropylmalate dehydrogenase: leuB (T19A14A_2195).

## Reaction sequence 12 (genes listed for only part of it)
Step 1: D-Ribulose 5-phosphate + Formaldehyde <=> D-arabino-Hex-3-ulose 6-phosphate. Reaction R05338.
Step 2: D-arabino-Hex-3-ulose 6-phosphate <=> D-Fructose 6-phosphate. Reaction R05339.
Step 3: D-Fructose 6-phosphate <=> D-Fructose 1,6-bisphosphate. ATP + D-Fructose 6-phosphate <=> ADP + D-Fructose 1,6-bisphosphate (R00756, EC 2.7.1.11). Catalysed by 6-phosphofructokinase 1: pfkA (T19A14A_1247).
Step 4: D-Fructose 1,6-bisphosphate <=> D-Glyceraldehyde 3-phosphate. D-Fructose 1,6-bisphosphate <=> Glycerone phosphate + D-Glyceraldehyde 3-phosphate (R01068, EC 4.1.2.13). Catalysed by fructose-bisphosphate aldolase, class II: fbaA (T19A14A_0865).

## Further reactions
L-Cystathionine => L-Homocysteine. L-Cystathionine + H2O <=> L-Homocysteine + Ammonia + Pyruvate (R01286, EC 4.4.1.13). Catalysed by cysteine-S-conjugate beta-lyase: T19A14A_1355.
L-Homocysteine => L-Methionine. 5-Methyltetrahydrofolate + L-Homocysteine <=> Tetrahydrofolate + L-Methionine (R00946, EC 2.1.1.13). Catalysed by 5-methyltetrahydrofolate--homocysteine methyltransferase: metHb (T19A14A_0915).
L-Methionine => S-Adenosyl-L-methionine. Orthophosphate + Diphosphate + S-Adenosyl-L-methionine <=> ATP + L-Methionine + H2O (R00177, EC 2.5.1.6). Catalysed by S-adenosylmethionine synthetase: metK (T19A14A_0932).
Indoleglycerol phosphate => L-Tryptophan. L-Serine + Indoleglycerol phosphate <=> L-Tryptophan + D-Glyceraldehyde 3-phosphate + H2O (R02722, EC 4.2.1.20). Catalysed by tryptophan synthase alpha chain: trpA (T19A14A_3078).
N-Acetylornithine => L-Ornithine. N-Acetylornithine + H2O <=> Acetate + L-Ornithine (R00669, EC 3.5.1.16). Catalysed by acetylornithine deacetylase: T19A14A_2275.
D-Erythrose 4-phosphate + D-Fructose 6-phosphate <=> Sedoheptulose 7-phosphate + D-Glyceraldehyde 3-phosphate. Sedoheptulose 7-phosphate + D-Glyceraldehyde 3-phosphate <=> D-Erythrose 4-phosphate + D-Fructose 6-phosphate (R08575, EC 2.2.1.2). Catalysed by transaldolase: tal (T19A14A_1098).
D-Ribulose 5-phosphate <=> D-Ribose 5-phosphate. D-Ribose 5-phosphate <=> D-Ribulose 5-phosphate (R01056, EC 5.3.1.6). Catalysed by ribose 5-phosphate isomerase B: ywlF (T19A14A_0097).
(S)-1-Pyrroline-5-carboxylate => L-Proline. L-Proline + NADP+ <=> (S)-1-Pyrroline-5-carboxylate + NADPH + H+ (R01251, EC 1.5.1.2). Catalysed by pyrroline-5-carboxylate reductase: proC (T19A14A_2189).
3-Phosphonooxypyruvate <=> O-Phospho-L-serine. O-Phospho-L-serine + 2-Oxoglutarate <=> 3-Phosphonooxypyruvate + L-Glutamate (R04173, EC 2.6.1.52). Catalysed by phosphoserine aminotransferase: serC (T19A14A_2217).
Phenylpyruvate => L-Phenylalanine. L-Phenylalanine + 2-Oxoglutarate <=> Phenylpyruvate + L-Glutamate (R00694, EC 2.6.1.1, 2.6.1.9). Catalysed by aspartate aminotransferase: T19A14A_0390; histidinol-phosphate aminotransferase: hisC.
3-(4-Hydroxyphenyl)pyruvate => L-Tyrosine. L-Tyrosine + 2-Oxoglutarate <=> 3-(4-Hydroxyphenyl)pyruvate + L-Glutamate (R00734, EC 2.6.1.1, 2.6.1.9). Catalysed by aspartate aminotransferase: T19A14A_0390; histidinol-phosphate aminotransferase: hisC.
L-Serine + L-Homocysteine => L-Cystathionine. L-Serine + L-Homocysteine <=> L-Cystathionine + H2O (R01290, EC 4.2.1.22). Catalysed by cystathionine beta-synthase: T19A14A_2373, T19A14A_2387.
Pyruvate => Oxaloacetate. ATP + Pyruvate + HCO3- <=> ADP + Orthophosphate + Oxaloacetate (R00344, EC 6.4.1.1). Catalysed by pyruvate carboxylase subunit A: pycA (T19A14A_3491).
alpha-Isopropylmalate => (2R,3S)-3-Isopropylmalate. (2R,3S)-3-Isopropylmalate <=> alpha-Isopropylmalate (R10170, EC 4.2.1.33). Catalysed by 3-isopropylmalate/(R)-2-methylmalate dehydratase large subunit: leuC; 3-isopropylmalate/(R)-2-methylmalate dehydratase small subunit: leuD.
(2R,3S)-3-Isopropylmalate => 4-Methyl-2-oxopentanoate. (2R,3S)-3-Isopropylmalate + NAD+ <=> 4-Methyl-2-oxopentanoate + CO2 + NADH + H+ (R10052, EC 1.1.1.85). Catalysed by 3-isopropylmalate dehydrogenase: leuB.
L-Aspartate <=> Oxaloacetate. L-Aspartate + 2-Oxoglutarate <=> Oxaloacetate + L-Glutamate (R00355, EC 2.6.1.1). Catalysed by aspartate aminotransferase: T19A14A_0390.
L-Aspartate => L-Asparagine. ATP + L-Aspartate + L-Glutamine + H2O <=> AMP + Diphosphate + L-Asparagine + L-Glutamate (R00578, EC 6.3.5.4). Catalysed by asparagine synthase (glutamine-hydrolysing): asnB (T19A14A_3086).
L-Glutamate => L-Glutamine. ATP + L-Glutamate + Ammonia <=> ADP + Orthophosphate + L-Glutamine (R00253, EC 6.3.1.2). Catalysed by glutamine synthetase: glnII (T19A14A_0946), glnA (T19A14A_0947).
L-Glutamine => L-Glutamate. 2 L-Glutamate + NADP+ <=> L-Glutamine + 2-Oxoglutarate + NADPH + H+ (R00114, EC 1.4.1.13). Catalysed by glutamate synthase (NADPH) small chain: gltD (T19A14A_3259).
L-Threonine <=> Glycine. L-Threonine <=> Glycine + Acetaldehyde (R00751, EC 4.1.2.48). Catalysed by threonine aldolase: ltaA (T19A14A_2592).
Glycine <=> L-Serine. 5,10-Methylenetetrahydrofolate + Glycine + H2O <=> Tetrahydrofolate + L-Serine (R00945, EC 2.1.2.1). Catalysed by glycine hydroxymethyltransferase: glyA (T19A14A_2069).
(S)-1-Pyrroline-5-carboxylate => L-Proline. L-Proline + NAD+ <=> (S)-1-Pyrroline-5-carboxylate + NADH + H+ (R01248, EC 1.5.1.2). Catalysed by pyrroline-5-carboxylate reductase: proC.
O-Acetyl-L-serine => S-Sulfo-L-cysteine. O-Acetyl-L-serine + Thiosulfate <=> S-Sulfo-L-cysteine + Acetate (R03132, EC 2.5.1.144). Catalysed by S-sulfo-L-cysteine synthase (O-acetyl-L-serine-dependent): cysM (T19A14A_0917).
L-Histidinol => L-Histidine. L-Histidinol + 2 NAD+ + H2O <=> L-Histidine + 2 NADH + 2 H+ (R01158, EC 1.1.1.23). Catalysed by histidinol dehydrogenase: hisD.

This pathway is Biosynthesis of amino acids - Tenacibaculum polynesiense.
KEGG pathway tpoy01230
Class: Pathway map

## Modules complete in this genome
Lysine biosynthesis, DAP aminotransferase pathway, aspartate => lysine (M00527)
Tryptophan biosynthesis, chorismate => tryptophan (M00023)
Histidine biosynthesis, PRPP => histidine (M00026)
Citrate cycle, first carbon oxidation, oxaloacetate => 2-oxoglutarate (M00010)
Glycolysis, core module involving three-carbon compounds (M00002)
Pentose phosphate pathway, non-oxidative phase, fructose-6P => ribose-5P (M00007)
Isoleucine biosynthesis, threonine => 2-oxobutanoate => isoleucine (M00570)
Leucine biosynthesis, 2-oxoisovalerate => 2-oxoisocaproate (M00432)
